AGORA2 Bacillus cereus H3081 97: Alanine and aspartate metabolism
Organism: Bacillus cereus H3081 97
15 reactions and 36 genes.

- L-alanine + H2O + NAD+ <-> H+ + NADH + Ammonium + Pyruvate in the cytosol. Alanine dehydrogenase (EC 1.4.1.1), encoded by BCH308197_RS19205 or WP_001219405.1.
- 2-methyl-3-oxopropanoate + L-alanine <-> (S)-3-aminoisobutyric acid + Pyruvate in the cytosol. ala-L[c]:3-oxopropanoate aminotransferase (EC 2.6.1.18), encoded by WP_001992148.1 or WP_000312961.1.
- L-alanine <-> D-alanine in the cytosol. Alanine Racemase (EC 5.1.1.1), encoded by (BCH308197_RS18885 or WP_001993571.1 or BCH308197_RS09040 or WP_000054188.1) or WP_000864405.1.
- 2 D-alanine + ATP -> ADP + D-Alanyl-D-alanine + H+ + phosphate in the cytosol. D-alanine--D-alanine ligase (EC 6.3.2.4), no gene assigned.
- D-alanine + FAD + H2O -> FADH2 + Ammonium + Pyruvate in the cytosol. D-Amino acid dehydrogenase (EC 1.4.99.1), encoded by BCH308197_RS01300.
- 4-hydroxy-2-oxoglutarate(2-) + D-aspartate <-> erythro-4-hydroxy-L-glutamate(1-) + Oxaloacetate in the cytosol. D-Aspartate:2-oxoglutarate aminotransferase, encoded by WP_000312961.1 or WP_001992148.1.
- 2-Oxoglutarate + L-aspartate <-> L-glutamate + Oxaloacetate in the cytosol. Aspartate Transaminase (EC 2.6.1.1), encoded by BCH308197_RS26445 or BCH308197_RS05135 or BCH308197_RS06735 or WP_000761548.1 or BCH308197_RS09500 or BCH308197_RS23140.
- D-aspartate + H2O + O2 -> Hydrogen peroxide + Ammonium + Oxaloacetate in the cytosol. D-Aspartate Oxidase, encoded by WP_001215250.1.
- N-acetyl-L-aspartate(2-) + H2O -> Acetate + L-aspartate in the cytosol. N-Acetyl-L-Aspartate Amidohydrolase (EC 3.5.1.15), encoded by BCH308197_RS03235 or BCH308197_RS25655.
- L-aspartate + ATP + L-citrulline -> AMP + N(omega)-(L-Arginino)succinate + H+ + Diphosphate in the cytosol. Argininosuccinate Synthase (EC 6.3.4.5), encoded by BCH308197_RS19260 or WP_000412327.1.
- N(omega)-(L-Arginino)succinate <-> L-arginine + Fumarate in the cytosol. Argininosuccinate Lyase (EC 4.3.2.1), encoded by WP_001993615.1 or WP_000813995.1 or BCH308197_RS19255 or BCH308197_RS10450.
- L-aspartate + ATP + Ammonium -> AMP + L-asparagine + H+ + Diphosphate in the cytosol. asparagine synthetase (EC 6.3.1.1), encoded by BCH308197_RS07725.
- L-asparagine + H2O -> L-aspartate + Ammonium in the cytosol. L-Asparagine Amidohydrolase / Cyanoamino Acid Metabolism / Nitrogen Metabolism Ec:3.5.1.1 Ec:3.5.1.38, encoded by BCH308197_RS06480 or WP_001992700.1.
- L-aspartate + ATP + Ammonium -> ADP + L-asparagine + H+ + phosphate in the cytosol. L Aspartate ammonia ligase ADP forming, irreversible, encoded by WP_000084959.1 or WP_001992287.1.
- L-aspartate -> Fumarate + Ammonium in the cytosol. L-aspartase (EC 4.3.1.1), encoded by BCH308197_RS07690 or WP_000224204.1 or WP_000562152.1 or WP_001251915.1 or BCH308197_RS04810 or BCH308197_RS05450.